Path2Models BMID000000142760: Glutathione metabolism
Organism: Mycobacterium massiliense str. GO 06
11 reactions and 10 genes.
The model assigns no subsystems; reactions are grouped by the KEGG pathway of their KEGG reaction, so a group may be only a fragment of its pathway. Arrows are two-way because the pipeline did not curate directions.

1. 6-phospho-D-gluconate:NADP+ 2-oxidoreductase (decarboxylating), EC 1.1.1.-, 1.1.1.44
   CO(2) + D-ribulose 5-phosphate(2-) + NADPH <=> 6-phosphonatooxy-D-gluconate + NADP(+)  (intracellular)
   Genes: MYCMA_0003 or MYCMA_1312

2. D-glucose-6-phosphate:NADP+ 1-oxidoreductase, EC 1.1.1.49
   H(+) + 6-O-phosphono-D-glucono-1,5-lactone + NADPH <=> NADP(+) + beta-D-glucose 6-phosphate(2-)  (intracellular)
   Genes: MYCMA_1512

3. Isocitrate:NADP+ oxidoreductase (decarboxylating), EC 1.1.1.42
   CO(2) + 2-oxoglutarate + NADPH <=> NADP(+) + isocitrate(3-)  (intracellular)
   Genes: MYCMA_2026

4. glutathione:NADP+ oxidoreductase, EC 1.6.4.2, 1.8.1.7
   H(+) + glutathione disulfide(2-) + NADPH <=> NADP(+) + 2 glutathione  (intracellular)
   Genes: MYCMA_0038

5. glutathione:hydrogen-peroxide oxidoreductase, EC 1.11.1.9
   hydrogen peroxide + 2 glutathione <=> glutathione disulfide(2-) + 2 H2O  (intracellular)
   Genes: MYCMA_0370

6. glutathione gamma-glutamylaminopeptidase, EC 2.3.2.2, 3.4.11.4, 3.4.19.13
   H2O + glutathione <=> L-cysteinylglycine + L-glutamate  (intracellular)
   Genes: MYCMA_1526

7. L-cysteinylglycine dipeptidase, EC 3.4.11.1, 3.4.11.2, 3.4.11.23, 3.4.13.-, 3.4.13.18, 3.4.13.3
   H2O + L-cysteinylglycine <=> glycine + L-cysteine zwitterion  (intracellular)
   Genes: MYCMA_0861 or MYCMA_1013

8. L-glutamate:L-cysteine gamma-ligase (ADP-forming), EC 6.3.2.2
   H(+) + L-gamma-glutamyl-L-cysteinate(1-) + ADP + phosphate <=> ATP + L-cysteine zwitterion + L-glutamate  (intracellular)
   Genes: MYCMA_0193

9. (5-Glutamyl)-peptide:amino-acid 5-glutamyltransferase, EC 2.3.2.2
   H2O + R-S-Glutathione <=> H(+) + R-S-Cysteinylglycine + L-glutamate  (intracellular)
   Genes: MYCMA_1526

10. R04951, EC 3.4.11.1, 3.4.11.2, 3.4.11.23, 3.4.13.-
   H2O + R-S-Cysteinylglycine <=> S-alkyl-L-cysteine + glycine  (intracellular)
   Genes: MYCMA_0861 or MYCMA_1013

11. glutathione:L-amino-acid 5-glutamyltransferase, EC 2.3.2.2
   H(+) + an L-amino acid + glutathione <=> 5-L-glutamyl amino acid + L-cysteinylglycine  (intracellular)
   Genes: MYCMA_1526

Genes: MYCMA_0003, MYCMA_1312, MYCMA_1512, MYCMA_0861, MYCMA_1013, MYCMA_1526, MYCMA_0370, MYCMA_2026, MYCMA_0193, MYCMA_0038